Path2Models BMID000000141869: Reactions with no subsystem (part 1 of 2)
Organism: Desulfurococcus mucosus (strain ATCC 35584 / DSM 2162 / JCM 9187 / O7/1)
181 reactions and 155 genes.

1. R03758, EC 1.1.1.103
   2 H(+) + L-2-amino-3-oxobutanoate <=> ammonioacetone + CO(2)  (intracellular)

2. pyruvate:NAD+ 2-oxidoreductase (CoA-acetylating), EC 1.2.1.-, 1.2.1.51, 1.2.4.1, 1.8.1.4, 2.3.1.12
   CoA + pyruvate + NAD(+) <=> NADH(2-) + CO(2) + acetyl-CoA(4-)  (intracellular)
   Genes: DESMU_RS01710 [Desmu_0329] or DESMU_RS01715 [Desmu_0330] or porA [Desmu_0331] or DESMU_RS01725 [Desmu_0332] or lpdA [Desmu_0677] or DESMU_RS06050 [Desmu_1189] or DESMU_RS06055 [Desmu_1190] or DESMU_RS06060 [Desmu_1191] or DESMU_RS06065 [Desmu_1192] or MetaCyc_GHQE_694_MONOMER

3. Tetrahydrosarcinapterin + Acetyl-CoA <=> 5-Methyl-H4SPT + CoA + CO, EC 2.3.1.-
   5,6,7,8-tetrahydrosarcinapterin + acetyl-CoA(4-) <=> 5-methyltetrahydrosarcinapterin(4-) + CoA + carbon monoxide(1+)  (intracellular)
   Genes: DESMU_RS02695 [Desmu_0528] or DESMU_RS02700 [Desmu_0529] or DESMU_RS02710 [Desmu_0531] or DESMU_RS02715 [Desmu_0532] or DESMU_RS03960 [Desmu_0781] or DESMU_RS03965 [Desmu_0782]

4. MNXR61984_i, EC 2.3.3.10
   H2O + acetyl-CoA(4-) + acetoacetyl-CoA <=> H(+) + CoA + (3S)-3-hydroxy-3-methylglutaryl-CoA(5-)  (intracellular)
   Genes: MetaCyc_GHQE_816_MONOMER

5. MNXR61851_i, EC 2.3.1.9
   CoA + acetoacetyl-CoA <=> 2 acetyl-CoA(4-)  (intracellular)

6. MNXR24111_i, EC 2.3.1.12
   CoA + a [pyruvate dehydrogenase E2 protein] N6-S-acetyldihydrolipoyl-L-lysine <=> a [pyruvate dehydrogenase E2 protein] N6-dihydrolipoyl-L-lysine + acetyl-CoA(4-)  (intracellular)

7. MNXR24110_i, EC 1.8.1.4
   H(+) + NADH(2-) + a [pyruvate dehydrogenase E2 protein] N6-lipoyl-L-lysine <=> a [pyruvate dehydrogenase E2 protein] N6-dihydrolipoyl-L-lysine + NAD(+)  (intracellular)

8. 2-Oxoglutarate dehydrogenase complex, EC 1.2.1.52, 1.2.4.2, 1.8.1.4, 2.3.1.61
   CoA + 2-oxoglutarate + NAD(+) <=> NADH(2-) + CO(2) + succinyl-CoA(5-)  (intracellular)
   Genes: DESMU_RS01650 [Desmu_0317] or DESMU_RS01655 [Desmu_0318] or DESMU_RS01660 [Desmu_0319] or DESMU_RS01665 [Desmu_0320] or lpdA [Desmu_0677]

9. 2-oxoglutarate:[dihydrolipoyllysine-residue succinyltransferase]-lipoyllysine 2-oxidoreductase (decarboxylating, acceptor-succinylating), EC 1.2.4.2
   2 H(+) + 2-oxoglutarate + Enzyme N6-(lipoyl)lysine <=> CO(2) + [Dihydrolipoyllysine-residue succinyltransferase] S-succinyldihydrolipoyllysine  (intracellular)
   Genes: DESMU_RS01650 [Desmu_0317] or DESMU_RS01655 [Desmu_0318] or DESMU_RS01660 [Desmu_0319] or DESMU_RS01665 [Desmu_0320] or lpdA [Desmu_0677]

10. MNXR63219_i
   H(+) + a 2(R)-hydroperoxy fatty acid <=> CO(2) + H2O + fatty aldehyde  (intracellular)

11. MNXR62608_i, EC 4.1.1.32
   CO(2) + phosphoenolpyruvate + IDP <=> ITP(3-) + oxaloacetate  (intracellular)
   Genes: MetaCyc_GHQE_4_MONOMER

12. MNXR6776_i, EC 4.1.1.31
   oxaloacetate + phosphate <=> bicarbonate + phosphoenolpyruvate  (intracellular)

13. R07641, EC 6.3.4.16, 6.3.5.5
   2 H(+) + carbamoyl phosphate(2-) + 2 ADP + phosphate <=> NH4(+) + 2 ATP + bicarbonate  (intracellular)
   Genes: MetaCyc_GHQE_520_MONOMER

14. MNXR62080_i, EC 6.4.1.3
   H(+) + ADP + phosphate + (S)-methylmalonyl-CoA <=> ATP + bicarbonate + propanoyl-CoA  (intracellular)
   Genes: MetaCyc_GHQE_400_MONOMER

15. MNXR62075_i, EC 6.2.1.13
   ADP + phosphate + propanoyl-CoA <=> CoA + ATP + propionate  (intracellular)
   Genes: MetaCyc_GHQE_143_MONOMER or MetaCyc_GHQE_418_MONOMER or MetaCyc_GHQE_916_MONOMER

16. MNXR61505_i, EC 2.3.1.176
   CoA + 3alpha,7alpha,12alpha-trihydroxy-24-oxo-5beta-cholestan-26-oyl-CoA(4-) <=> choloyl-CoA + propanoyl-CoA  (intracellular)
   Genes: MetaCyc_GHQE_399_MONOMER

17. MNXR62672_i, EC 2.3.1.176
   CoA + 3,24-dioxocholest-4-en-26-oyl-CoA <=> 3-oxochol-4-en-24-oyl-CoA + propanoyl-CoA  (intracellular)
   Genes: MetaCyc_GHQE_399_MONOMER

18. MNXR63834_i, EC 2.3.1.176
   CoA + 3α,7α-dihydroxy-24-oxo-5β-cholestanoyl CoA <=> chenodeoxycholoyl-CoA + propanoyl-CoA  (intracellular)
   Genes: MetaCyc_GHQE_399_MONOMER

19. MNXR24226_i
   H(+) + NH4(+) <=> NH4(+)  (intracellular)

20. MNXR55300_i, EC 3.5.4.-
   H(+) + H2O + 2,5-diamino-6-(5-phospho-D-ribitylamino)pyrimidin-4(3H)-one <=> 5-amino-6-(5-phospho-D-ribitylamino)uracil + NH4(+)  (intracellular)

21. MNXR37090_i, EC 6.3.1.14
   ADP + phosphate + diphthamide in eEF-2 <=> diphthine in eEF-2 + NH4(+) + ATP  (intracellular)

22. MNXR21425_i, EC 2.1.1.98
   H(+) + diphthine in eEF-2 + S-adenosyl-L-homocysteine <=> S-adenosyl-L-methionine + 2-[3-carboxy-3-(dimethylammonio)propyl]-L-histidine in eEF-2  (intracellular)
   Genes: MetaCyc_GHQE_150_MONOMER

23. MNXR21426_i, EC 2.1.1.98
   H(+) + S-adenosyl-L-homocysteine + 2-[3-carboxy-3-(dimethylammonio)propyl]-L-histidine in eEF-2 <=> S-adenosyl-L-methionine + 2-[3-carboxy-3-(methylammonio)propyl]-L-histidine in eEF-2  (intracellular)
   Genes: MetaCyc_GHQE_150_MONOMER

24. MNXR37393_i, EC 2.1.1.98
   H(+) + S-adenosyl-L-homocysteine + 2-[3-carboxy-3-(methylammonio)propyl]-L-histidine in eEF-2 <=> S-adenosyl-L-methionine + 2-(3-carboxy-3-aminopropyl)-L-histidine in eEF-2  (intracellular)
   Genes: MetaCyc_GHQE_150_MONOMER

25. MNXR49457_i
   H(+) + 5'-S-methyl-5'-thioadenosine + 2-(3-carboxy-3-aminopropyl)-L-histidine in eEF-2 <=> S-adenosyl-L-methionine + an L-histidine in eEF-2  (intracellular)

26. MNXR57387_i, EC 2.1.1.172
   H(+) + N2-methylguanine1207 in 16S rRNA + S-adenosyl-L-homocysteine <=> guanine1207 in 16S rRNA + S-adenosyl-L-methionine  (intracellular)
   Genes: MetaCyc_GHQE_1188_MONOMER

27. MNXR20781_i, EC 1.97.1.-
   S-adenosyl-L-methionine + an inactive ribonucleoside triphosphate reductase <=> an active ribonucleoside triphosphate reductase + 5'-deoxyadenosine + L-methionine zwitterion  (intracellular)
   Genes: MetaCyc_GHQE_1161_MONOMER

28. MNXR57577_i, EC 4.1.99.17
   3 H(+) + 5'-deoxyadenosine + formate + L-methionine zwitterion + 4-amino-2-methyl-5-phosphonatomethylpyrimidine(2-) + carbon monoxide <=> S-adenosyl-L-methionine + 5-amino-1-(5-phosphonato-D-ribosyl)imidazol-3-ium  (intracellular)

29. MNXR62590_i
   H(+) + N2-dimethylguanine10 in tRNA + S-adenosyl-L-homocysteine <=> S-adenosyl-L-methionine + an N2-methylguanine10 in tRNA  (intracellular)
   Genes: MetaCyc_GHQE_882_MONOMER

30. MNXR57538_i, EC 2.1.1.214
   H(+) + S-adenosyl-L-homocysteine + an N2-methylguanine10 in tRNA <=> S-adenosyl-L-methionine + a guanine10 in tRNA  (intracellular)

31. MNXR57535_i, EC 2.1.1.213
   2 H(+) + N2-dimethylguanine10 in tRNA + 2 S-adenosyl-L-homocysteine <=> 2 S-adenosyl-L-methionine + a guanine10 in tRNA  (intracellular)
   Genes: MetaCyc_GHQE_882_MONOMER

32. MNXR49698_i, EC 2.1.1.-
   S-adenosyl-L-homocysteine + a methylated methyl acceptor <=> S-adenosyl-L-methionine + a demethylated methyl acceptor  (intracellular)

33. MNXR19361_i, EC 2.1.1.77
   H(+) + S-adenosyl-L-homocysteine + a protein L-β-isoaspartate α-methyl ester <=> S-adenosyl-L-methionine + a [protein]-L-β-isoaspartate  (intracellular)
   Genes: MetaCyc_GHQE_1113_MONOMER

34. MNXR61744_i, EC 3.4.11.18
   H2O + a protein with N-terminal methionine <=> L-methionine zwitterion + a peptide  (intracellular)
   Genes: MetaCyc_GHQE_1273_MONOMER

35. MNXR61809_i, EC 3.4.24.57
   H2O + a O-sialoglycoprotein <=> a peptide  (intracellular)
   Genes: MetaCyc_GHQE_1381_MONOMER

36. MNXR61742_i, EC 3.4.11.15, 3.4.11.20, 3.4.11.21, 3.4.11.3, 3.4.11.6, 3.4.18.1, 3.4.21.-, 3.4.21.1, 3.4.21.10, 3.4.21.100, 3.4.21.102, 3.4.21.103, 3.4.21.106, 3.4.21.107, 3.4.21.108, 3.4.21.109, 3.4.21.112, 3.4.21.117, 3.4.21.118, 3.4.21.12, 3.4.21.19, 3.4.21.2, 3.4.21.20, 3.4.21.25, 3.4.21.26, 3.4.21.3, 3.4.21.34, 3.4.21.35, 3.4.21.36, 3.4.21.37, 3.4.21.39, 3.4.21.4, 3.4.21.48, 3.4.21.49, 3.4.21.50, 3.4.21.53, 3.4.21.57, 3.4.21.59, 3.4.21.61, 3.4.21.62, 3.4.21.63, 3.4.21.64, 3.4.21.65, 3.4.21.66, 3.4.21.67, 3.4.21.70, 3.4.21.71, 3.4.21.76, 3.4.21.78, 3.4.21.79, 3.4.21.80, 3.4.21.81, 3.4.21.82, 3.4.21.90, 3.4.21.91, 3.4.21.92, 3.4.21.93, 3.4.21.94, 3.4.21.96, 3.4.21.97, 3.4.21.99, 3.4.22.1, 3.4.22.10, 3.4.22.15, 3.4.22.16, 3.4.22.2, 3.4.22.25, 3.4.22.27, 3.4.22.3, 3.4.22.30, 3.4.22.31, 3.4.22.32, 3.4.22.33, 3.4.22.34, 3.4.22.35, 3.4.22.37, 3.4.22.38, 3.4.22.39, 3.4.22.41, 3.4.22.42, 3.4.22.43, 3.4.22.44, 3.4.22.46, 3.4.22.47, 3.4.22.48, 3.4.22.50, 3.4.22.51, 3.4.22.52, 3.4.22.6, 3.4.22.67, 3.4.22.7, 3.4.22.8, 3.4.23.1, 3.4.23.12, 3.4.23.16, 3.4.23.18, 3.4.23.19, 3.4.23.2, 3.4.23.20, 3.4.23.21, 3.4.23.22, 3.4.23.23, 3.4.23.24, 3.4.23.25, 3.4.23.26, 3.4.23.28, 3.4.23.29, 3.4.23.3, 3.4.23.30, 3.4.23.31, 3.4.23.32, 3.4.23.34, 3.4.23.40, 3.4.23.41, 3.4.23.42, 3.4.23.44, 3.4.23.47, 3.4.23.49, 3.4.23.5, 3.4.24.1, 3.4.24.11, 3.4.24.12, 3.4.24.15, 3.4.24.17, 3.4.24.18, 3.4.24.20, 3.4.24.21, 3.4.24.22, 3.4.24.23, 3.4.24.24, 3.4.24.25, 3.4.24.26, 3.4.24.27, 3.4.24.28, 3.4.24.29, 3.4.24.30, 3.4.24.31, 3.4.24.33, 3.4.24.34, 3.4.24.35, 3.4.24.36, 3.4.24.37, 3.4.24.38, 3.4.24.39, 3.4.24.40, 3.4.24.41, 3.4.24.42, 3.4.24.43, 3.4.24.44, 3.4.24.45, 3.4.24.46, 3.4.24.47, 3.4.24.48, 3.4.24.49, 3.4.24.50, 3.4.24.51, 3.4.24.52, 3.4.24.53, 3.4.24.54, 3.4.24.6, 3.4.24.60, 3.4.24.61, 3.4.24.62, 3.4.24.63, 3.4.24.65, 3.4.24.66, 3.4.24.67, 3.4.24.69, 3.4.24.72, 3.4.24.73, 3.4.24.74, 3.4.24.78, 3.4.24.81, 3.4.24.83, 3.4.24.85, 3.4.25.1, 5.3.4.1
   protein polypeptide chain <=> a peptide  (intracellular)
   Genes: MetaCyc_GHQE_1311_MONOMER or MetaCyc_GHQE_1318_MONOMER or MetaCyc_GHQE_1366_MONOMER

37. MNXR61739_i, EC 3.4.11.1, 3.4.11.14, 3.4.11.16, 3.4.11.9, 3.4.16.5, 3.4.17.1, 3.4.17.18, 3.4.17.19
   H2O + a peptide <=> an L-amino acid + a peptide  (intracellular)
   Genes: MetaCyc_GHQE_642_MONOMER

38. MNXR61750_i, EC 3.4.13.19
   dipeptide <=> 2 an L-amino acid  (intracellular)
   Genes: MetaCyc_GHQE_1342_MONOMER

39. MNXR61958_i, EC 2.3.2.2
   5-L-glutamyl amino acid + a peptide <=> a (5-L-glutamyl)-L-peptide + an L-amino acid  (intracellular)
   Genes: MetaCyc_GHQE_1005_MONOMER

40. MNXR61745_i, EC 3.4.11.19
   H2O + a protein with N-terminal D-amino acid <=> a peptide + a D-amino acid  (intracellular)
   Genes: MetaCyc_GHQE_742_MONOMER or MetaCyc_GHQE_1340_MONOMER

41. MNXR20390_i, EC 2.1.2.10
   a [glycine-cleavage complex H protein] N6-aminomethyldihydrolipoyl-L-lysine + (6S)-5,6,7,8-tetrahydrofolate <=> a [glycine-cleavage complex H protein] N6-dihydrolipoyl-L-lysine + NH4(+) + (6R)-5,10-methylenetetrahydrofolate  (intracellular)
   Genes: MetaCyc_GHQE_697_MONOMER

42. MNXR23378_i, EC 1.8.1.4
   H(+) + NADH(2-) + a [glycine-cleavage complex H protein] N6-lipoyl-L-lysine <=> a [glycine-cleavage complex H protein] N6-dihydrolipoyl-L-lysine + NAD(+)  (intracellular)

43. Secondary_alcohol:NAD+ oxidoreductase, EC 1.1.1.1, 1.1.1.-
   H(+) + NADH(2-) + ketone <=> a secondary alcohol + NAD(+)  (intracellular)
   Genes: MetaCyc_GHQE_1170_MONOMER

44. MNXR22552_i, EC 1.1.1.-
   NADH(2-) + CO(2) + D-ribulose 5-phosphate(2-) <=> 6-phosphonatooxy-D-gluconate + NAD(+)  (intracellular)

45. MNXR19554_i, EC 2.7.1.160
   H2O + nicotinamide + ADP ribose 1'',2''-cyclic phosphate + an uncharged tRNA <=> NAD(+) + a 2'-phospho-[ligated tRNA]  (intracellular)

46. MNXR21892_i, EC 6.5.1.-
   diphosphate(3-) + AMP + a 2'-phospho-[ligated tRNA] <=> a 5' half-tRNA molecule with a 2',3' cyclic phosphate on its 3' end + ATP + a 3' half-tRNA molecule with a hydroxyl on its 5' end  (intracellular)

47. MNXR19678_i, EC 3.1.27.9
   a polycistronic tRNA precursor <=> a 5' half-tRNA molecule with a 2',3' cyclic phosphate on its 3' end + a tRNA intron + a 3' half-tRNA molecule with a hydroxyl on its 5' end  (intracellular)
   Genes: MetaCyc_GHQE_246_MONOMER

48. MNXR24190_i, EC 6.5.1.-
   a 3' half-tRNA molecule with a hydroxyl on its 5' end <=> a ligated tRNA  (intracellular)
   Genes: MetaCyc_GHQE_601_MONOMER

49. [eIF5A-precursor]-deoxyhypusine:NAD+ oxidoreductase, EC 2.5.1.46
   H(+) + NADH(2-) + an [eIF5A-precursor]-N-(4-aminobutylidene)-lysine <=> an [eIF5A-precursor]-deoxyhypusine + NAD(+)  (intracellular)
   Genes: MetaCyc_GHQE_747_MONOMER or MetaCyc_GHQE_1037_MONOMER

50. MNXR19533_i, EC 2.5.1.46
   H(+) + an [eIF5A-precursor]-deoxyhypusine + propane-1,3-diamine <=> spermidine(3+) + an [eIF5A-precursor]-lysine  (intracellular)
   Genes: MetaCyc_GHQE_747_MONOMER or MetaCyc_GHQE_1037_MONOMER

51. MNXR62977_i
   an [eIF5A-precursor]-lysine + a [protein]-N-(4-aminobutylidene)-lysine <=> a [protein]-L-lysine + an [eIF5A-precursor]-N-(4-aminobutylidene)-lysine  (intracellular)
   Genes: MetaCyc_GHQE_747_MONOMER or MetaCyc_GHQE_1037_MONOMER

52. MNXR62976_i
   H(+) + propane-1,3-diamine + a [protein]-N-(4-aminobutylidene)-lysine <=> N-[(E)-4-ammoniobutylidene]propane-1,3-diaminium + a [protein]-L-lysine  (intracellular)
   Genes: MetaCyc_GHQE_747_MONOMER or MetaCyc_GHQE_1037_MONOMER

53. spermidine:NAD+ oxidoreductase, EC 2.5.1.46
   H(+) + NADH(2-) + N-[(E)-4-ammoniobutylidene]propane-1,3-diaminium <=> spermidine(3+) + NAD(+)  (intracellular)
   Genes: MetaCyc_GHQE_747_MONOMER or MetaCyc_GHQE_1037_MONOMER

54. NADH:acceptor oxidoreductase, EC 1.6.99.3, 1.6.99.5
   H(+) + NADH(2-) + an oxidized electron acceptor <=> AH2 + NAD(+)  (intracellular)
   Genes: MetaCyc_GHQE_837_MONOMER or MetaCyc_GHQE_1027_MONOMER

55. hydrogen:(acceptor) oxidoreductase, EC 1.12.1.2, 1.12.2.1, 1.12.99.6
   AH2 <=> an oxidized electron acceptor + H2  (intracellular)
   Genes: MetaCyc_GHQE_827_MONOMER

56. MNXR61451_i, EC 1.12.5.1
   H2 + a menaquinone <=> a menaquinol  (intracellular)
   Genes: MetaCyc_GHQE_827_MONOMER

57. MNXR52112_i, EC 1.3.5.4
   succinate(2-) + a menaquinone <=> a menaquinol + fumarate(2-)  (intracellular)

58. R09094
   H(+) + formate <=> CO(2) + H2  (intracellular)
   Genes: MetaCyc_GHQE_58_MONOMER

59. MNXR55114_i, EC 2.4.2.-
   H(+) + 5-phosphoribosyl diphosphate + 4-aminobenzoate <=> diphosphate(3-) + CO(2) + 4-(β-D-ribofuranosyl)aminobenzene-5'-phosphate  (intracellular)
   Genes: MetaCyc_GHQE_1006_MONOMER

60. MNXR62141_i
   H(+) + (R)-5-phosphonatomevalonate(3-) <=> isopentenyl phosphate + CO(2) + H2O  (intracellular)

61. MNXR64061_i, EC 6.4.1.3
   H(+) + 2-carboxyl-cerotoyl-CoA <=> hexacosanoyl-CoA + CO(2)  (intracellular)
   Genes: MetaCyc_GHQE_400_MONOMER

62. MNXR24112_i, EC 1.2.4.1
   H(+) + pyruvate + a [pyruvate dehydrogenase E2 protein] N6-lipoyl-L-lysine <=> CO(2) + a [pyruvate dehydrogenase E2 protein] N6-S-acetyldihydrolipoyl-L-lysine  (intracellular)

63. MNXR62612_i
   Thiamine diphosphate + a [pyruvate dehydrogenase E2 protein] N6-S-acetyldihydrolipoyl-L-lysine <=> a [pyruvate dehydrogenase E2 protein] N6-lipoyl-L-lysine + 2-Hydroxyethyl-ThPP  (intracellular)

64. MNXR3069_i, EC 1.1.1.42
   D-threo-isocitrate(3-) + NADP(+) <=> CO(2) + 2-oxoglutarate + NADPH  (intracellular)

65. MNXR61480_i, EC 1.2.7.3
   CO(2) + 2 reduced ferredoxin + succinyl-CoA <=> CoA + 2 oxidized ferredoxin + 2-oxoglutarate  (intracellular)
   Genes: MetaCyc_GHQE_332_MONOMER or MetaCyc_GHQE_333_MONOMER or MetaCyc_GHQE_334_MONOMER

66. aldehyde:ferredoxin oxidoreductase, EC 1.2.7.5
   3 H(+) + 2 reduced ferredoxin + fatty acid anion <=> 2 oxidized ferredoxin + H2O + aldehyde  (intracellular)
   Genes: MetaCyc_GHQE_124_MONOMER

67. primary_alcohol:NADP+ oxidoreductase, EC 1.1.1.2, 1.1.1.71
   H(+) + aldehyde + NADPH <=> NADP(+) + a primary alcohol  (intracellular)
   Genes: MetaCyc_GHQE_1170_MONOMER

68. MNXR61450_i, EC 1.11.1.15
   [protein]-disulfide + H2O + a primary alcohol <=> alkyl hydroperoxide + 2 peptidyl-cysteine  (intracellular)
   Genes: MetaCyc_GHQE_362_MONOMER

69. MNXR63926_i, EC 1.11.1.15
   thioredoxin + alkyl hydroperoxide <=> thioredoxin disulfide + H2O + a primary alcohol  (intracellular)
   Genes: MetaCyc_GHQE_362_MONOMER

70. O3-acetyl-L-serine:thiosulfate 2-amino-2-carboxyethyltransferase (reducing, L-cysteine-forming), EC 2.5.1.47, 2.5.1.49, 4.2.99.8
   H(+) + thioredoxin + trioxidosulfanidosulfate(1-) + O-acetyl-L-serine zwitterion <=> thioredoxin disulfide + acetate + L-cysteine zwitterion + HSO(3)(-)  (intracellular)
   Genes: DESMU_RS03970 [Desmu_0783]

71. O3-Acetyl-L-serine acetate-lyase (adding hydrogen sulfide), EC 2.5.1.47
   2 H(+) + acetate + L-selenocysteine zwitterion <=> H(+) + O-acetyl-L-serine zwitterion + hydrogen selenide  (intracellular)
   Genes: MetaCyc_GHQE_661_MONOMER or MetaCyc_GHQE_802_MONOMER

72. MNXR24160_i, EC 2.8.1.7
   L-cysteine zwitterion + an L-cysteine desulfurase <=> L-alanine zwitterion + an [L-cysteine desulfurase]-S-sulfanyl-L-cysteine  (intracellular)
   Genes: MetaCyc_GHQE_963_MONOMER

73. MNXR49618_i
   an L-cysteine desulfurase + S-sulfanyl-[acceptor] <=> an [L-cysteine desulfurase]-S-sulfanyl-L-cysteine + a sulfur acceptor  (intracellular)
   Genes: MetaCyc_GHQE_963_MONOMER

74. MNXR22178_i, EC 2.8.1.11
   a carboxy-adenylated small subunit of molybdopterin synthase + an [L-cysteine desulfurase]-S-sulfanyl-L-cysteine <=> a thiocarboxylated small subunit of molybdopterin synthase + AMP + an L-cysteine desulfurase  (intracellular)

75. MNXR63500_i, EC 2.8.1.12
   2 a small subunit of molybdopterin synthase + molybdopterin(3-) <=> 2 a thiocarboxylated small subunit of molybdopterin synthase + precursor Z + H2O  (intracellular)
   Genes: MetaCyc_GHQE_997_MONOMER

76. MNXR9544_i, EC 4.1.99.18
   diphosphate(3-) + precursor Z <=> GTP  (intracellular)
   Genes: MetaCyc_GHQE_994_MONOMER

77. MNXR62633_i, EC 2.8.1.7
   H(+) + L-cysteine zwitterion + a sulfur acceptor <=> L-alanine zwitterion + S-sulfanyl-[acceptor]  (intracellular)
   Genes: MetaCyc_GHQE_963_MONOMER

78. MNXR49832_i, EC 2.8.1.7
   L-cysteine zwitterion + a [ThiI sulfur-carrier protein]-L-cysteine <=> a [ThiI sulfur-carrier protein]-S-sulfanylcysteine + L-alanine zwitterion  (intracellular)
   Genes: MetaCyc_GHQE_963_MONOMER

79. MNXR23192_i
   H(+) + HSO(3)(-) <=> HSO(3)(-)  (intracellular)

80. MNXR64198_i
   thioredoxin <=> thioredoxin disulfide + 2 e(-)  (intracellular)

81. MNXR55299_i, EC 1.1.1.302
   H(+) + NADPH + 2,5-diamino-4-hydroxy-6-(5-phosphonatoribosylamino)pyrimidine(3-) <=> NADP(+) + 2,5-diamino-6-(5-phospho-D-ribitylamino)pyrimidin-4(3H)-one  (intracellular)

82. reduced-riboflavin:NADP+ oxidoreductase, EC 1.5.1.30, 1.5.1.41
   2 H(+) + riboflavin + NADPH <=> H(+) + reduced riboflavin + NADP(+)  (intracellular)
   Genes: MetaCyc_GHQE_276_MONOMER